One subsystem of iGD1575 (diCenzo-GC/Tn-Core), a genome-scale metabolic model of an organism or community that the file does not name: 11 reactions and 15 genes.
The model file names no subsystems; reactions are grouped by the subsystem or pathway that their identifiers have in BiGG, VMH, KEGG or MetaCyc, so a group may be only a fragment of its pathway.

1. L-aspartate oxidase, EC 1.4.3.16
   O2 + L-Aspartate → H+ + H2O2 + Iminoaspartate  (cytosol)
   Genes: smc02599
   Note: PROTEIN_ASSOCIATION:nadB;KEGG_RID:R00481;PROTEIN_CLASS:1.4.3.16

2. quinolinate synthase, EC 2.5.1.72
   Glycerone-phosphate + Iminoaspartate → H+ + 2 H2O + Phosphate + Quinolinate  (cytosol)
   Genes: smc02601
   Note: PROTEIN_ASSOCIATION:nadA;KEGG_RID:R04292

3. Nicotinate-nucleotide:pyrophosphate phosphoribosyltransferase, EC 2.4.2.19
   2 H+ + Quinolinate + PRPP → CO2 + PPi + Nicotinate ribonucleotide  (cytosol)
   Genes: smc02598
   Note: PROTEIN_ASSOCIATION:nadC;KEGG_RID:R03348;PROTEIN_CLASS:2.4.2.19

4. ATP:nicotinamide-nucleotide adenylyltransferase, EC 2.7.7.1, 2.7.7.18
   ATP + Nicotinate ribonucleotide ⇌ PPi + Deamido-NAD  (cytosol)
   Genes: smc03778
   Note: PROTEIN_ASSOCIATION:nadD;KEGG_RID:R03005;PROTEIN_CLASS:2.7.7.1

5. Deamino-NAD+:ammonia ligase (AMP-forming), EC 6.3.1.5, 6.3.5.1
   ATP + NH3 + Deamido-NAD → NAD + PPi + AMP  (cytosol)
   Genes: smb20649 or smc00161
   Note: PROTEIN_ASSOCIATION:(nadE or nadE);KEGG_RID:R00189;PROTEIN_CLASS:6.3.1.5

6. Deamido-NAD+:L-glutamine amido-ligase (AMP-forming), EC 6.3.5.1
   ATP + H2O + L-Glutamine + Deamido-NAD → NAD + PPi + L-Glutamate + AMP  (cytosol)
   Genes: smc00161
   Note: PROTEIN_ASSOCIATION:nadE;KEGG_RID:R00257;PROTEIN_CLASS:6.3.5.1

7. Nicotinate D-ribonucleotide phosphohydrolase, EC 3.1.3.5
   H2O + Nicotinate ribonucleotide → H+ + Phosphate + Nicotinate D-ribonucleoside  (cytosol)
   Genes: smc04018
   Note: PROTEIN_ASSOCIATION:smc04018;KEGG_RID:R03346;PROTEIN_CLASS:3.1.3.5

8. Nicotinate D-ribonucleoside:orthophosphate ribosyltransferase, EC 2.4.2.1
   Phosphate + Nicotinate D-ribonucleoside ⇌ Niacin + Ribose 1-phosphate  (cytosol)
   Genes: smc00850 or smc04123
   Note: PROTEIN_ASSOCIATION:(smc00850 or deoD);KEGG_RID:R02295;PROTEIN_CLASS:2.4.2.1

9. Nicotinate D-ribonucleotide:pyrophosphate phosphoribosyltransferase, EC 2.4.2.11
   PPi + Nicotinate ribonucleotide ⇌ H+ + Niacin + PRPP  (cytosol)
   Genes: smc02276
   Note: PROTEIN_ASSOCIATION:pncB;KEGG_RID:R01724;PROTEIN_CLASS:2.4.2.11

10. NADPH:NAD+ oxidoreductase (B-specific), EC 1.6.1.1, 1.6.1.2, 1.6.1.3
   NAD + NADPH ⇌ NADH + NADP  (cytosol)
   Genes: (smc03950 or smc03939) or smc03938 or smc00300
   Note: PROTEIN_ASSOCIATION:((pntAa or pntAb) or pntB or smc00300);KEGG_RID:R00112;PROTEIN_CLASS:1.6.1.2

11. ATP:NAD+ 2'-phosphotransferase, EC 2.7.1.23
   ATP + NAD ⇌ ADP + NADP  (cytosol)
   Genes: smc01331
   Note: PROTEIN_ASSOCIATION:ppnK;KEGG_RID:R00104;PROTEIN_CLASS:2.7.1.23

Genes: smc02601, smc03778, smb20649, smc00161, smc02599, smc04018, smc00850, smc04123, smc02276, smc03950, smc03939, smc03938, smc00300, smc02598, smc01331

Subsystem: Nicotinate and nicotinamide metabolism